One subsystem of Path2Models BMID000000140931, a genome-scale metabolic model of Elusimicrobium minutum (strain Pei191): 3 reactions and 6 genes.
The model assigns no subsystems; reactions are grouped by the KEGG pathway of their KEGG reaction, so a group may be only a fragment of its pathway. Arrows are two-way because the pipeline did not curate directions.

1. O3-acetyl-L-serine:hydrogen-sulfide 2-amino-2-carboxyethyltransferase, EC 2.5.1.47, 2.5.1.49, 2.5.1.65, 4.2.99.8
   acetate + L-cysteine zwitterion ⇌ O-acetyl-L-serine zwitterion + hydrogen sulfide  (intracellular)
   Genes: Emin_0024 or MetaCyc_GHM0_25_MONOMER or MetaCyc_GHM0_297_MONOMER

2. acetyl-CoA:L-serine O-acetyltransferase, EC 2.3.1.30
   CoA + O-acetyl-L-serine zwitterion ⇌ acetyl-CoA(4-) + L-serine  (intracellular)
   Genes: Emin_0438 or MetaCyc_GHM0_458_MONOMER

3. Succinyl-CoA:L-homoserine O-succinyltransferase, EC 2.3.1.46
   CoA + O-succinyl-L-homoserinate(1-) ⇌ L-homoserine zwitterion + succinyl-CoA(5-)  (intracellular)
   Genes: Emin_0285

Subsystem: Sulfur metabolism